A KEGG organism pathway
Organism: Thiocapsa sp. M50B4 (Prokaryotes > Bacteria > other Gammaproteobacteria > Thiocapsa)
Genes are placed on KEGG's reference pathway by orthology. The organism may not use every step.

[Reaction sequence 1]
1) Acetyl-[acyl-carrier protein] + Malonyl-[acyl-carrier protein] => Acetoacetyl-[acp]. Acetyl-[acyl-carrier protein] + Malonyl-[acyl-carrier protein] <=> Acetoacetyl-[acp] + CO2 + Acyl-carrier protein (R04355, EC 2.3.1.179, 2.3.1.41). Catalysed by 3-oxoacyl-[acyl-carrier-protein] synthase I: KFB96_13585; 3-oxoacyl-[acyl-carrier-protein] synthase II: fabF (KFB96_02325), KFB96_19475.
2) Acetoacetyl-[acp] => (3R)-3-Hydroxybutanoyl-[acyl-carrier protein]. (3R)-3-Hydroxybutanoyl-[acyl-carrier protein] + NADP+ <=> Acetoacetyl-[acp] + NADPH + H+ (R04533, EC 1.1.1.100). Catalysed by 3-oxoacyl-[acyl-carrier protein] reductase: fabG (KFB96_02315), KFB96_13600, KFB96_14080.
3) (3R)-3-Hydroxybutanoyl-[acyl-carrier protein] => But-2-enoyl-[acyl-carrier protein]. (3R)-3-Hydroxybutanoyl-[acyl-carrier protein] <=> But-2-enoyl-[acyl-carrier protein] + H2O (R04428, EC 4.2.1.59). Catalysed by 3-hydroxyacyl-[acyl-carrier protein] dehydratase / trans-2-decenoyl-[acyl-carrier protein] isomerase: fabA (KFB96_02695); 3-hydroxyacyl-[acyl-carrier-protein] dehydratase: fabZ (KFB96_05200), KFB96_13565, fabZ (KFB96_19485).
4) But-2-enoyl-[acyl-carrier protein] => Butyryl-[acp]. Butyryl-[acp] + NAD+ <=> But-2-enoyl-[acyl-carrier protein] + NADH + H+ (R04429, EC 1.3.1.9). Catalysed by enoyl-[acyl-carrier protein] reductase I: KFB96_23565. Alternatively: Butyryl-[acp] + NADP+ <=> But-2-enoyl-[acyl-carrier protein] + NADPH + H+ (R04430, EC 1.3.1.10). Catalysed by enoyl-[acyl-carrier protein] reductase I: KFB96_23565.
5) Butyryl-[acp] + Malonyl-[acyl-carrier protein] => 3-Oxohexanoyl-[acp]. Butyryl-[acp] + Malonyl-[acyl-carrier protein] <=> 3-Oxohexanoyl-[acp] + CO2 + Acyl-carrier protein (R04952, EC 2.3.1.179, 2.3.1.41). Catalysed by 3-oxoacyl-[acyl-carrier-protein] synthase I: KFB96_13585; 3-oxoacyl-[acyl-carrier-protein] synthase II: fabF, KFB96_19475.
6) 3-Oxohexanoyl-[acp] => (3R)-3-Hydroxyhexanoyl-[acyl-carrier protein]. (3R)-3-Hydroxyhexanoyl-[acyl-carrier protein] + NADP+ <=> 3-Oxohexanoyl-[acp] + NADPH + H+ (R04953, EC 1.1.1.100). Catalysed by 3-oxoacyl-[acyl-carrier protein] reductase: fabG, KFB96_13600, KFB96_14080.
7) (3R)-3-Hydroxyhexanoyl-[acyl-carrier protein] => trans-Hex-2-enoyl-[acp]. (3R)-3-Hydroxyhexanoyl-[acyl-carrier protein] <=> trans-Hex-2-enoyl-[acp] + H2O (R04954, EC 4.2.1.59). Catalysed by 3-hydroxyacyl-[acyl-carrier protein] dehydratase / trans-2-decenoyl-[acyl-carrier protein] isomerase: fabA; 3-hydroxyacyl-[acyl-carrier-protein] dehydratase: fabZ, KFB96_13565.
8) trans-Hex-2-enoyl-[acp] => Hexanoyl-[acp]. Hexanoyl-[acp] + NAD+ <=> trans-Hex-2-enoyl-[acp] + NADH + H+ (R04955, EC 1.3.1.9). Catalysed by enoyl-[acyl-carrier protein] reductase I: KFB96_23565. Alternatively: Hexanoyl-[acp] + NADP+ <=> trans-Hex-2-enoyl-[acp] + NADPH + H+ (R04956, EC 1.3.1.10). Catalysed by enoyl-[acyl-carrier protein] reductase I: KFB96_23565.
9) Hexanoyl-[acp] + Malonyl-[acyl-carrier protein] => 3-Oxooctanoyl-[acp]. Hexanoyl-[acp] + Malonyl-[acyl-carrier protein] <=> 3-Oxooctanoyl-[acp] + CO2 + Acyl-carrier protein (R04957, EC 2.3.1.179, 2.3.1.41). Catalysed by 3-oxoacyl-[acyl-carrier-protein] synthase I: KFB96_13585; 3-oxoacyl-[acyl-carrier-protein] synthase II: fabF, KFB96_19475.
10) 3-Oxooctanoyl-[acp] => (3R)-3-Hydroxyoctanoyl-[acyl-carrier protein]. (3R)-3-Hydroxyoctanoyl-[acyl-carrier protein] + NADP+ <=> 3-Oxooctanoyl-[acp] + NADPH + H+ (R04536, EC 1.1.1.100). Catalysed by 3-oxoacyl-[acyl-carrier protein] reductase: fabG, KFB96_13600, KFB96_14080.
11) (3R)-3-Hydroxyoctanoyl-[acyl-carrier protein] => trans-Oct-2-enoyl-[acp]. (3R)-3-Hydroxyoctanoyl-[acyl-carrier protein] <=> trans-Oct-2-enoyl-[acp] + H2O (R04537, EC 4.2.1.59). Catalysed by 3-hydroxyacyl-[acyl-carrier protein] dehydratase / trans-2-decenoyl-[acyl-carrier protein] isomerase: fabA; 3-hydroxyacyl-[acyl-carrier-protein] dehydratase: fabZ, KFB96_13565.
12) trans-Oct-2-enoyl-[acp] => Octanoyl-[acp]. Octanoyl-[acp] + NAD+ <=> trans-Oct-2-enoyl-[acp] + NADH + H+ (R04958, EC 1.3.1.9). Catalysed by enoyl-[acyl-carrier protein] reductase I: KFB96_23565. Alternatively: Octanoyl-[acp] + NADP+ <=> trans-Oct-2-enoyl-[acp] + NADPH + H+ (R04959, EC 1.3.1.10). Catalysed by enoyl-[acyl-carrier protein] reductase I: KFB96_23565.
13) Octanoyl-[acp] + Malonyl-[acyl-carrier protein] => 3-Oxodecanoyl-[acp]. Octanoyl-[acp] + Malonyl-[acyl-carrier protein] <=> 3-Oxodecanoyl-[acp] + CO2 + Acyl-carrier protein (R04960, EC 2.3.1.179, 2.3.1.41). Catalysed by 3-oxoacyl-[acyl-carrier-protein] synthase I: KFB96_13585; 3-oxoacyl-[acyl-carrier-protein] synthase II: fabF, KFB96_19475.
14) 3-Oxodecanoyl-[acp] => (3R)-3-Hydroxydecanoyl-[acyl-carrier protein]. (3R)-3-Hydroxydecanoyl-[acyl-carrier protein] + NADP+ <=> 3-Oxodecanoyl-[acp] + NADPH (R04534, EC 1.1.1.100). Catalysed by 3-oxoacyl-[acyl-carrier protein] reductase: fabG, KFB96_13600, KFB96_14080.
15) (3R)-3-Hydroxydecanoyl-[acyl-carrier protein] => trans-Dec-2-enoyl-[acp]. (3R)-3-Hydroxydecanoyl-[acyl-carrier protein] <=> trans-Dec-2-enoyl-[acp] + H2O (R04535, EC 4.2.1.59). Catalysed by 3-hydroxyacyl-[acyl-carrier protein] dehydratase / trans-2-decenoyl-[acyl-carrier protein] isomerase: fabA; 3-hydroxyacyl-[acyl-carrier-protein] dehydratase: fabZ, KFB96_13565.
16) trans-Dec-2-enoyl-[acp] => Decanoyl-[acp]. Decanoyl-[acp] + NAD+ <=> trans-Dec-2-enoyl-[acp] + NADH + H+ (R04961, EC 1.3.1.9). Catalysed by enoyl-[acyl-carrier protein] reductase I: KFB96_23565. Alternatively: Decanoyl-[acp] + NADP+ <=> trans-Dec-2-enoyl-[acp] + NADPH + H+ (R04962, EC 1.3.1.10). Catalysed by enoyl-[acyl-carrier protein] reductase I: KFB96_23565.
17) Decanoyl-[acp] + Malonyl-[acyl-carrier protein] => 3-Oxododecanoyl-[acp]. Decanoyl-[acp] + Malonyl-[acyl-carrier protein] <=> 3-Oxododecanoyl-[acp] + CO2 + Acyl-carrier protein (R04963, EC 2.3.1.179, 2.3.1.41). Catalysed by 3-oxoacyl-[acyl-carrier-protein] synthase I: KFB96_13585; 3-oxoacyl-[acyl-carrier-protein] synthase II: fabF, KFB96_19475.
18) 3-Oxododecanoyl-[acp] => (3R)-3-Hydroxydodecanoyl-[acyl-carrier protein]. (3R)-3-Hydroxydodecanoyl-[acyl-carrier protein] + NADP+ <=> 3-Oxododecanoyl-[acp] + NADPH + H+ (R04964, EC 1.1.1.100). Catalysed by 3-oxoacyl-[acyl-carrier protein] reductase: fabG, KFB96_13600, KFB96_14080.
19) (3R)-3-Hydroxydodecanoyl-[acyl-carrier protein] => trans-Dodec-2-enoyl-[acp]. (3R)-3-Hydroxydodecanoyl-[acyl-carrier protein] <=> trans-Dodec-2-enoyl-[acp] + H2O (R04965, EC 4.2.1.59). Catalysed by 3-hydroxyacyl-[acyl-carrier protein] dehydratase / trans-2-decenoyl-[acyl-carrier protein] isomerase: fabA; 3-hydroxyacyl-[acyl-carrier-protein] dehydratase: fabZ, KFB96_13565.
20) trans-Dodec-2-enoyl-[acp] => Dodecanoyl-[acyl-carrier protein]. Dodecanoyl-[acyl-carrier protein] + NAD+ <=> trans-Dodec-2-enoyl-[acp] + NADH + H+ (R04724, EC 1.3.1.9). Catalysed by enoyl-[acyl-carrier protein] reductase I: KFB96_23565. Alternatively: Dodecanoyl-[acyl-carrier protein] + NADP+ <=> trans-Dodec-2-enoyl-[acp] + NADPH + H+ (R04725, EC 1.3.1.10). Catalysed by enoyl-[acyl-carrier protein] reductase I: KFB96_23565.
21) Dodecanoyl-[acyl-carrier protein] + Malonyl-[acyl-carrier protein] => 3-Oxotetradecanoyl-[acp]. Dodecanoyl-[acyl-carrier protein] + Malonyl-[acyl-carrier protein] <=> 3-Oxotetradecanoyl-[acp] + CO2 + Acyl-carrier protein (R04726, EC 2.3.1.179, 2.3.1.41). Catalysed by 3-oxoacyl-[acyl-carrier-protein] synthase I: KFB96_13585; 3-oxoacyl-[acyl-carrier-protein] synthase II: fabF, KFB96_19475.
22) 3-Oxotetradecanoyl-[acp] => (3R)-3-Hydroxytetradecanoyl-[acyl-carrier protein]. (3R)-3-Hydroxytetradecanoyl-[acyl-carrier protein] + NADP+ <=> 3-Oxotetradecanoyl-[acp] + NADPH + H+ (R04566, EC 1.1.1.100). Catalysed by 3-oxoacyl-[acyl-carrier protein] reductase: fabG, KFB96_13600, KFB96_14080.
23) (3R)-3-Hydroxytetradecanoyl-[acyl-carrier protein] => trans-Tetradec-2-enoyl-[acp]. (3R)-3-Hydroxytetradecanoyl-[acyl-carrier protein] <=> trans-Tetradec-2-enoyl-[acp] + H2O (R04568, EC 4.2.1.59). Catalysed by 3-hydroxyacyl-[acyl-carrier protein] dehydratase / trans-2-decenoyl-[acyl-carrier protein] isomerase: fabA; 3-hydroxyacyl-[acyl-carrier-protein] dehydratase: fabZ, KFB96_13565.
24) trans-Tetradec-2-enoyl-[acp] => Tetradecanoyl-[acp]. Tetradecanoyl-[acp] + NAD+ <=> trans-Tetradec-2-enoyl-[acp] + NADH + H+ (R04966, EC 1.3.1.9). Catalysed by enoyl-[acyl-carrier protein] reductase I: KFB96_23565. Alternatively: Tetradecanoyl-[acp] + NADP+ <=> trans-Tetradec-2-enoyl-[acp] + NADPH + H+ (R04967, EC 1.3.1.10). Catalysed by enoyl-[acyl-carrier protein] reductase I: KFB96_23565.
25) Tetradecanoyl-[acp] + Malonyl-[acyl-carrier protein] => 3-Oxohexadecanoyl-[acp]. Tetradecanoyl-[acp] + Malonyl-[acyl-carrier protein] <=> 3-Oxohexadecanoyl-[acp] + CO2 + Acyl-carrier protein (R04968, EC 2.3.1.179, 2.3.1.41). Catalysed by 3-oxoacyl-[acyl-carrier-protein] synthase I: KFB96_13585; 3-oxoacyl-[acyl-carrier-protein] synthase II: fabF, KFB96_19475.
26) 3-Oxohexadecanoyl-[acp] => (3R)-3-Hydroxypalmitoyl-[acyl-carrier protein]. (3R)-3-Hydroxypalmitoyl-[acyl-carrier protein] + NADP+ <=> 3-Oxohexadecanoyl-[acp] + NADPH + H+ (R04543, EC 1.1.1.100). Catalysed by 3-oxoacyl-[acyl-carrier protein] reductase: fabG, KFB96_13600, KFB96_14080.
27) (3R)-3-Hydroxypalmitoyl-[acyl-carrier protein] => trans-Hexadec-2-enoyl-[acp]. (3R)-3-Hydroxypalmitoyl-[acyl-carrier protein] <=> trans-Hexadec-2-enoyl-[acp] + H2O (R04544, EC 4.2.1.59). Catalysed by 3-hydroxyacyl-[acyl-carrier protein] dehydratase / trans-2-decenoyl-[acyl-carrier protein] isomerase: fabA; 3-hydroxyacyl-[acyl-carrier-protein] dehydratase: fabZ, KFB96_13565.
28) trans-Hexadec-2-enoyl-[acp] => Hexadecanoyl-[acp]. Hexadecanoyl-[acp] + NAD+ <=> trans-Hexadec-2-enoyl-[acp] + NADH + H+ (R04969, EC 1.3.1.9). Catalysed by enoyl-[acyl-carrier protein] reductase I: KFB96_23565. Alternatively: Hexadecanoyl-[acp] + NADP+ <=> trans-Hexadec-2-enoyl-[acp] + NADPH + H+ (R04970, EC 1.3.1.10). Catalysed by enoyl-[acyl-carrier protein] reductase I: KFB96_23565.

[Reaction sequence 2 (genes listed for only part of it)]
1) Acetyl-CoA => Malonyl-CoA. ATP + Acetyl-CoA + HCO3- <=> ADP + Orthophosphate + Malonyl-CoA (R00742, EC 6.4.1.2). Catalysed by acetyl-CoA carboxylase, biotin carboxylase subunit: accC (KFB96_18435); acetyl-CoA carboxylase carboxyl transferase subunit alpha: accA (KFB96_12870); acetyl-CoA carboxylase carboxyl transferase subunit beta: KFB96_00370; acetyl-CoA carboxylase biotin carboxyl carrier protein: KFB96_18440.
2) Malonyl-CoA => Malonyl-[acyl-carrier protein]. Malonyl-CoA + Acyl-carrier protein <=> CoA + Malonyl-[acyl-carrier protein] (R01626, EC 2.3.1.39). Catalysed by [acyl-carrier-protein] S-malonyltransferase: fabD (KFB96_02310).
3) From the substrate of step 1: Acetyl-CoA => Acetyl-[acyl-carrier protein]. Reaction R01624. No gene is listed for this step.
4) Acetyl-[acyl-carrier protein] + Malonyl-[acyl-carrier protein] => Acetoacetyl-[acp]. Reaction R04355 (KFB96_13585, fabF, KFB96_19475), as in step 1 of reaction sequence 1.
- Alternative to steps 3-4: Acetyl-CoA + Malonyl-[acyl-carrier protein] => Acetoacetyl-[acp]. Acetyl-CoA + Malonyl-[acyl-carrier protein] <=> Acetoacetyl-[acp] + CoA + CO2 (R10707, EC 2.3.1.180). Catalysed by 3-oxoacyl-[acyl-carrier-protein] synthase III: KFB96_02305, KFB96_19480.

[Further reactions]
- 3-Oxohexanoyl-CoA <=> Butanoyl-CoA + Acetyl-CoA. Acetyl-CoA + Butanoyl-CoA <=> CoA + 3-Oxohexanoyl-CoA (R01177, EC 2.3.1.9). Catalysed by acetyl-CoA C-acetyltransferase: KFB96_18375.
- Acetoacetyl-CoA <=> Acetyl-CoA. 2 Acetyl-CoA <=> CoA + Acetoacetyl-CoA (R00238, EC 2.3.1.9). Catalysed by acetyl-CoA C-acetyltransferase: KFB96_18375.
- Hexadecanoic acid => Palmitoyl-CoA. ATP + Hexadecanoic acid + CoA <=> AMP + Palmitoyl-CoA + Diphosphate (R01280, EC 6.2.1.3). Catalysed by long-chain-fatty-acid---CoA ligase: KFB96_06580, KFB96_09385, KFB96_16425.
- Hexadecanoyl-[acp] => 3-Oxostearoyl-[acp]. Hexadecanoyl-[acp] + Malonyl-[acyl-carrier protein] <=> 3-Oxostearoyl-[acp] + Acyl-carrier protein + CO2 (R07762, EC 2.3.1.179, 2.3.1.41). Catalysed by 3-oxoacyl-[acyl-carrier-protein] synthase I: KFB96_13585; 3-oxoacyl-[acyl-carrier-protein] synthase II: fabF, KFB96_19475.
- 3-Oxostearoyl-[acp] => (3R)-3-Hydroxyoctadecanoyl-[acyl-carrier protein]. 3-Oxostearoyl-[acp] + NADPH + H+ <=> (3R)-3-Hydroxyoctadecanoyl-[acyl-carrier protein] + NADP+ (R07763, EC 1.1.1.100). Catalysed by 3-oxoacyl-[acyl-carrier protein] reductase: fabG, KFB96_13600, KFB96_14080.
- (3R)-3-Hydroxyoctadecanoyl-[acyl-carrier protein] => (2E)-Octadecenoyl-[acp]. (3R)-3-Hydroxyoctadecanoyl-[acyl-carrier protein] <=> (2E)-Octadecenoyl-[acp] + H2O (R07764, EC 2.3.1.-, 4.2.1.-). Catalysed by 3-hydroxyacyl-[acyl-carrier-protein] dehydratase: fabZ, KFB96_13565.
- (2E)-Octadecenoyl-[acp] => Octadecanoyl-[acyl-carrier protein]. (2E)-Octadecenoyl-[acp] + NADH + H+ <=> Octadecanoyl-[acyl-carrier protein] + NAD+ (R07765, EC 1.3.1.9). Catalysed by enoyl-[acyl-carrier protein] reductase I: KFB96_23565.
- Links Stearoyl-CoA and Oleoyl-CoA. Stearoyl-CoA + 2 Ferrocytochrome b5 + Oxygen + 2 H+ <=> Oleoyl-CoA + 2 Ferricytochrome b5 + 2 H2O (R02222, EC 1.14.19.1). Catalysed by stearoyl-CoA desaturase (Delta-9 desaturase): KFB96_19195.

Name of this pathway: Fatty acid metabolism - Thiocapsa sp. M50B4
KEGG pathway thim01212
Class: Pathway map

[Modules complete in this genome]
- beta-Oxidation, acyl-CoA synthesis (M00086)
- Fatty acid biosynthesis, initiation (M00082)
- Fatty acid biosynthesis, elongation (M00083)
